One subsystem of 1196177.3 (emmamglass/PATHGENN), a genome-scale metabolic model of Listeria monocytogenes serotype 1/2a str. 95-0093: 8 reactions and 8 genes.
The model file names no subsystems; reactions are grouped by the subsystem or pathway that their identifiers have in BiGG, VMH, KEGG or MetaCyc, so a group may be only a fragment of its pathway.
Gene identifiers with a prefix, such as lmo:lmo1072, appear to be sequence matches in KEGG and can belong to other species.

- H2CO3 + ATP + Pyruvate => Oxaloacetate + ADP + Phosphate + H+ in the cytosol. Pyruvic Carboxylase (EC 6.4.1.1), encoded by lmo:lmo1072.
- H2O + Acetyl-CoA + Oxaloacetate => Citrate + CoA + H+ in the cytosol. Citrate Synthase (EC 2.3.3.1, 2.3.3.16, 2.3.3.3), encoded by lmo:lmo1567.
- Citrate <=> H2O + cis-Aconitate in the cytosol. Aconitate Hydratase (EC 4.2.1.3, 4.2.1.4), encoded by lmn:LM5578_1788.
- cis-Aconitate + H2O <=> Isocitrate in the cytosol. Aconitate Hydratase, Cytoplasmic, Putative / Citrate Hydro-Lyase/Aconitase, Putative (EC 4.2.1.3), encoded by lmn:LM5578_1788.
- NADP + Isocitrate <=> NADPH + H+ + Oxalosuccinate in the cytosol. Isocitrate:Nadp+ Oxidoreductase (EC 1.1.1.42), encoded by lmo:lmo1566.
- Oxalosuccinate + H+ => CO2 + 2-Oxoglutarate in the cytosol. IDH (ambiguous) (EC 1.1.1.42, 4.1.1.-), encoded by lmo:lmo1566.
- Q + Succinate <=> QH2 + Fumarate in the cytosol. Complex_II (EC 1.3.5.1), encoded by law:LACWKB8_0528 or lmn:LM5578_0390.
- L-Malate <=> H2O + Fumarate in the cytosol. Fumarate Hydratase (EC 4.2.1.2), encoded by ccv:CCV52592_0433 or lmo:lmo2225.

Genes: lmo:lmo1072, law:LACWKB8_0528, lmn:LM5578_0390, lmo:lmo1567, ccv:CCV52592_0433, lmo:lmo2225, lmn:LM5578_1788, lmo:lmo1566

Subsystem: Citrate cycle (TCA cycle)